One subsystem of AGORA2 Streptococcus agalactiae CCUG 44050, a genome-scale metabolic model of Streptococcus agalactiae CCUG 44050, version 2.01: 27 reactions and 22 genes.

- Aldophosphamide + H+ + NADH ⇌ Alcophosphamide + NAD+ in the cytosol. alcophosphamide:NAD+ oxidoreductase, encoded by QOR44_RS07990 or SAG0068_RS115855 or SAG0068_RS115850.
- H2O + NAD+ + o-Formylbenzoic acid ⇌ 2 H+ + NADH + Phthalate in the cytosol. 2-carboxybenzaldehyde dehydrogenase, encoded by WP_000542448.1 or SAG0068_RS113590.
- Cyanohydrin ⇌ hydrogen cyanide + Ketone in the cytosol. Cyanohydrin benzaldehyde-lyase, encoded by WP_000934329.1.
- cis-3-Chloro-2-propene-1-ol + NAD+ ⇌ cis-3-Chloroallyl aldehyde + H+ + NADH in the cytosol. cis-3-Chloro-2-propene-1-ol:NAD+ oxidoreductase, encoded by SAG0068_RS115855 or QOR44_RS07990 or SAG0068_RS115850.
- Cyclopropylmelamine + H2O + H+ ⇌ N-Cyclopropylammeline + Ammonium in the cytosol. Cyromazine hydrolase, encoded by SAG0068_RS111910.
- N-Cyclopropylammeline + H2O + H+ ⇌ N-Cyclopropylammelide + Ammonium in the cytosol. N-Cyclopropylammeline Hydrolase, encoded by SAG0068_RS111910.
- N-Cyclopropylammelide + H2O + H+ ⇌ Cyanuric acid + Cyclopropylamine in the cytosol. N-Cyclopropylammelide Hydrolase, encoded by SAG0068_RS111910.
- Dichloromethane + H2O ⇌ 2 Hydrochloric Acid + formaldehyde in the cytosol. Dichloromethane chloride-lyase (chloride-hydrolysing), encoded by WP_000149081.1 or SAG0068_RS118865.
- formaldehyde + Mycothiol + NAD+ ⇌ H+ + NADH + S-Formylmycothiol in the cytosol. formaldehyde:NAD+ oxidoreductase (mycothiol-formylating), encoded by WP_000542448.1 or SAG0068_RS113590.
- 5-Deoxy-5-fluorocytidine + H2O + H+ ⇌ 5-Deoxy-5-fluorouridine + Ammonium in the cytosol. 5-deoxy-5-fluorocytidine aminohydrolase, encoded by SAG0068_RS117925.
- N-Formimino-L-aspartate ⇌ H2O + Imidazolone acetate in the cytosol. N-Formimino-L-aspartate hydroxylase, encoded by SAG0068_RS112320.
- 5-Fluorouracil + H+ + 5-Phospho-alpha-D-ribose 1-diphosphate ⇌ 5-Fluorouridine monophosphate + Diphosphate in the cytosol. 5-fluorouridine monophosphate:diphosphate phospho-alpha-D-ribosyl-transferase, encoded by SAG0068_RS115990 or WP_000220676.1.
- epsilon-Caprolactam + H2O ⇌ 6-Aminohexanoate in the cytosol. 2-Hydroxy-cyclohexan-1-one amidohydrolase, encoded by SAG0068_RS112320.
- Chloral Hydrate + H+ + NADH → Trichloroethanol + H2O + NAD+ in the cytosol. Trichloroethanol:NAD+ Oxidoreductase (EC 1.1.1.1), encoded by SAG0068_RS115850 or QOR44_RS07990 or SAG0068_RS115855.
- 2-Hydroxy-4-hydroxymethyl-benzaldehyde + H2O + NAD+ ⇌ 4-Hydroxymethylsalicylate + 2 H+ + NADH in the cytosol. 4-Hydroxymethylsalicylaldehyde: NAD+ Oxidoreductase, encoded by WP_000542448.1 or SAG0068_RS113590.
- 1-Hydroxy-2-naphthaldehyde + H2O + NAD+ ⇌ 1-Hydroxy-2-naphthoate + 2 H+ + NADH in the cytosol. 1-Hydroxy-2-naphthaldehyde: NAD+ Oxidoreductase, encoded by WP_000542448.1 or SAG0068_RS113590.
- 4-Hydroxy-5-phenyltetrahydro-1,3-oxazin-2-one + NAD+ ⇌ 5-Phenyl-1,3-oxazinane-2,4-dione + H+ + NADH in the cytosol. 4-hydroxy-5-phenyltetrahydro-1,3-oxazin-2-one:NAD+ oxidoreductase, encoded by SAG0068_RS115850 or SAG0068_RS115855 or QOR44_RS07990.
- ATP + Deoxy-5-methylcytidylate ⇌ 5-Methyldeoxycytidine diphosphate + ADP in the cytosol. ATP:5-methyldeoxycytidine-5-phosphate phosphotransferase, encoded by pyrH.
- H2O + 2-Hydroxy-3-methylbenzaldehyde + NAD+ ⇌ 3-Methylsalicylate + 2 H+ + NADH in the cytosol. 3-Methylsalicylaldehyde: NAD+ Oxidoreductase, encoded by WP_000542448.1 or SAG0068_RS113590.
- 1-Naphthaldehyde + H2O + NAD+ ⇌ alpha-Naphthoic acid + 2 H+ + NADH in the cytosol. 1-Naphthaldehyde: NAD+ Oxidoreductase, encoded by SAG0068_RS113590 or WP_000542448.1.
- 2-Naphthaldehyde + H2O + NAD+ ⇌ beta-Naphthoic acid + 2 H+ + NADH in the cytosol. 2-Naphthaldehyde: NAD+ Oxidoreductase, encoded by WP_000542448.1 or SAG0068_RS113590.
- 2-Phenyl-1,3-propanediol monocarbamate + NAD+ ⇌ 3-Carbamoyl-2-phenylpropionaldehyde + H+ + NADH in the cytosol. 2-phenyl-1,3-propanediol monocarbamate:NAD+ oxidoreductase, encoded by SAG0068_RS115850 or QOR44_RS07990 or SAG0068_RS115855.
- ATP + Streptomycin ⇌ ADP + Streptomycin 6-phosphate in the cytosol. ATP:streptomycin 6-phosphotransferase, encoded by SAG0068_RS117130 or WP_000909527.1.
- H2O + Triacetate lactone ⇌ Triacetate in the cytosol. Triacetolactone lactonohydrolase, encoded by SAG0068_RS115915.
- NAD+ + trans-3-Chloro-2-propene-1-ol ⇌ H+ + NADH + trans-3-Chloroallyl aldehyde in the cytosol. trans-3-Chloro-2-propene-1-ol:NAD+ oxidoreductase, encoded by SAG0068_RS115855 or QOR44_RS07990 or SAG0068_RS115850.
- 6-Thioinosine 5-monophosphate + H2O + NAD+ ⇌ 6-Thioxanthine 5-monophosphate + H+ + NADH in the cytosol. 6-thioinosine 5-monophosphate:NAD+ oxidoreductase, encoded by guaB.
- ATP + Viomycin ⇌ ADP + H+ + O-Phosphoviomycin in the cytosol. ATP:viomycin O-phosphotransferase, encoded by WP_017645083.1 or SAG0068_RS119070 or WP_000744293.1 or WP_000833762.1.

Subsystem: Xenobiotics metabolism